Microbacterium sp. Leaf179 (dtriadis/ModelSEEDpy): Glycine, serine and threonine metabolism
Organism: Microbacterium sp. Leaf179
24 reactions and 27 genes.
The model file names no subsystems; reactions are grouped by the subsystem or pathway that their identifiers have in BiGG, VMH, KEGG or MetaCyc, so a group may be only a fragment of its pathway.

reaction | equation | compartment | EC | gene rule | PMID
ATP:L-aspartate 4-phosphotransferase | ATP + L-Aspartate ⇌ ADP + 4-Phospho-L-aspartate | cytosol | 2.7.2.4 | ASF96_RS09260 | -
L-Aspartate-4-semialdehyde:NADP+ oxidoreductase (phosphorylating) | NADPH + H+ + 4-Phospho-L-aspartate → NADP + Phosphate + L-Aspartate4-semialdehyde | cytosol | 1.2.1.11 | ASF96_RS09255 | -
L-Homoserine:NAD+ oxidoreductase | NAD + L-Homoserine ⇌ NADH + H+ + L-Aspartate4-semialdehyde | cytosol | 1.1.1.3 | ASF96_RS05860 | -
L-Homoserine:NADP+ oxidoreductase | NADP + L-Homoserine ⇌ NADPH + H+ + L-Aspartate4-semialdehyde | cytosol | 1.1.1.3 | ASF96_RS05860 | -
ATP:(R)-glycerate 3-phosphotransferase | ATP + Glycerate → ADP + H+ + 3-Phosphoglycerate | cytosol | 2.7.1.31 | ASF96_RS01450 | -
3-Phospho-D-glycerate:NAD+ 2-oxidoreductase | NAD + 3-Phosphoglycerate ⇌ NADH + H+ + 3-Phosphonooxypyruvate | cytosol | 1.1.1.95 | ASF96_RS02130 or ASF96_RS12380 or ASF96_RS15565 | -
3-Phosphoserine:2-oxoglutarate aminotransferase | 2-Oxoglutarate + phosphoserine ⇌ L-Glutamate + 3-Phosphonooxypyruvate | cytosol | 2.6.1.52 | ASF96_RS08675 | -
ATP:L-homoserine O-phosphotransferase | ATP + L-Homoserine → ADP + H+ + O-Phospho-L-homoserine | cytosol | 2.7.1.39 | ASF96_RS05870 | -
O-phospho-L-homoserine phosphate-lyase (adding water;L-threonine-forming) | H2O + O-Phospho-L-homoserine → Phosphate + L-Threonine | cytosol | 4.2.3.1, 4.2.99.2 | ASF96_RS05865 | -
L-threonine ammonia-lyase (2-oxobutanoate-forming) | L-Threonine → NH3 + 2-Oxobutyrate | cytosol | 4.3.1.19 | ASF96_RS11590 | -
L-threonine acetaldehyde-lyase (glycine-forming) | L-Threonine ⇌ Glycine + Acetaldehyde | cytosol | 4.1.2.5 | ASF96_RS03235 | -
5,10-Methylenetetrahydrofolate:glycine hydroxymethyltransferase | H2O + Glycine + 5-10-Methylenetetrahydrofolate ⇌ L-Serine + Tetrahydrofolate | cytosol | 2.1.2.1 | ASF96_RS04750 | -
L-serine ammonia-lyase | L-Serine → NH3 + Pyruvate | cytosol | 4.2.1.13, 4.3.1.17, 4.3.1.19 | ASF96_RS11590 or (ASF96_RS10915 and ASF96_RS10915) | -
L-Serine:pyruvate aminotransferase | Pyruvate + L-Serine ⇌ L-Alanine + Hydroxypyruvate | cytosol | 2.6.1.51 | ASF96_RS01955 | -
L-serine hydro-lyase [adding 1-C-(indol-3-yl)glycerol 3-phosphate; L-tryptophan and glyceraldehyde-3-phosphate-forming] | L-Serine + Indoleglycerol phosphate → H2O + L-Tryptophan + Glyceraldehyde3-phosphate | cytosol | 4.2.1.20 | ASF96_RS14095 and ASF96_RS14090 | -
L-serine hydro-lyase (adding homocysteine; L-cystathionine-forming) | L-Serine + Homocysteine ⇌ H2O + (2R)-2-azaniumyl-4-{[(2R)-2-azaniumyl-2-carboxylatoethyl]sulfanyl}butanoate | cytosol | 4.2.1.22 | ASF96_RS10045 | -
S-aminomethyldihydrolipoylprotein:(6S)-tetrahydrofolate aminomethyltransferase (ammonia-forming) | Tetrahydrofolate + S-Aminomethyldihydrolipoylprotein → NH3 + 5-10-Methylenetetrahydrofolate + Dihydrolipolprotein | cytosol | 2.1.2.10 | ASF96_RS11825 and ASF96_RS11820 | -
dihydrolipoylprotein:NAD+ oxidoreductase | NAD + Dihydrolipolprotein ⇌ NADH + H+ + Lipoylprotein | cytosol | 1.8.1.4 | ASF96_RS05105 or ASF96_RS07035 | -
glycine:lipoylprotein oxidoreductase (decarboxylating and acceptor-aminomethylating) | Glycine + H+ + Lipoylprotein → CO2 + S-Aminomethyldihydrolipoylprotein | cytosol | 1.4.4.2 | ASF96_RS11830 | -
L-Allothreonine acetaldehyde-lyase | L-Allothreonine ⇌ Glycine + Acetaldehyde | cytosol | 4.1.2.48, 4.1.2.49, 4.1.2.5 | ASF96_RS03235 | -
Succinyl-CoA:glycine C-succinyl-transferase(decarboxylating) | Glycine + H+ + Succinyl-CoA → CoA + CO2 + 5-Aminolevulinate | cytosol | 2.3.1.37 | - | -
O-phospho-L-serine phosphohydrolase | H2O + phosphoserine → Phosphate + L-Serine | cytosol | 3.1.3.3 | ASF96_RS13670 | -
L-cystathionine cysteine-lyase (deaminating; 2-oxobutanoate-forming) | H2O + Cystathionine → NH3 + L-Cysteine + 2-Oxobutyrate | cytosol | 4.4.1.1 | ASF96_RS10040 | -
choline dehydrogenase | NAD + Choline ⇌ NADH + H+ + Betaine aldehyde | cytosol | 1.1.1.1 | ASF96_RS00595 or ASF96_RS15105 | -